Pathway: Pentose phosphate pathway - Corynebacterium ulcerans 05146
KEGG pathway cuz00030
Organism: Corynebacterium ulcerans 05146 (Prokaryotes > Bacteria > Actinomycetota > Corynebacterium)
Derived from the reference map by orthology, which does not show that the pathway is active here.
Only part of this genome's gene assignments is listed here.
Class: Metabolism > Carbohydrate metabolism

Pentose phosphate pathway (Pentose phosphate cycle) (module M00004, complete in this genome)
1) beta-D-Glucose 6-phosphate => D-Glucono-1,5-lactone 6-phosphate. beta-D-Glucose 6-phosphate + NADP+ <=> D-Glucono-1,5-lactone 6-phosphate + NADPH + H+ (R02736, EC 1.1.1.363, 1.1.1.49). Catalysed by glucose-6-phosphate 1-dehydrogenase: zwf (Cul05146_1239). Alternatively: beta-D-Glucose 6-phosphate + NAD+ <=> D-Glucono-1,5-lactone 6-phosphate + NADH + H+ (R10907, EC 1.1.1.363). Catalysed by glucose-6-phosphate 1-dehydrogenase: zwf.
2) D-Glucono-1,5-lactone 6-phosphate => 6-Phospho-D-gluconate. D-Glucono-1,5-lactone 6-phosphate + H2O <=> 6-Phospho-D-gluconate (R02035, EC 3.1.1.31). Catalysed by 6-phosphogluconolactonase: pgl (Cul05146_1241).
3) 6-Phospho-D-gluconate => D-Ribulose 5-phosphate. 6-Phospho-D-gluconate + NADP+ <=> D-Ribulose 5-phosphate + CO2 + NADPH + H+ (R01528, EC 1.1.1.44). Catalysed by 6-phosphogluconate dehydrogenase: gnd (Cul05146_1139). Alternatively: 6-Phospho-D-gluconate + NAD+ <=> D-Ribulose 5-phosphate + CO2 + NADH + H+ (R10221, EC 1.1.1.343). Catalysed by 6-phosphogluconate dehydrogenase: gnd.
4) D-Ribulose 5-phosphate <=> D-Xylulose 5-phosphate (R01529, EC 5.1.3.1). Catalysed by ribulose-phosphate 3-epimerase: rpe (Cul05146_1257).
5) From the product of step 3: D-Ribulose 5-phosphate <=> D-Ribose 5-phosphate. D-Ribose 5-phosphate <=> D-Ribulose 5-phosphate (R01056, EC 5.3.1.6). Catalysed by ribose 5-phosphate isomerase B: ripB (Cul05146_1767).
6) D-Ribose 5-phosphate + D-Xylulose 5-phosphate <=> Sedoheptulose 7-phosphate + D-Glyceraldehyde 3-phosphate. Sedoheptulose 7-phosphate + D-Glyceraldehyde 3-phosphate <=> D-Ribose 5-phosphate + D-Xylulose 5-phosphate (R01641, EC 2.2.1.1). Catalysed by transketolase: tkt (Cul05146_1237).
7) Sedoheptulose 7-phosphate + D-Glyceraldehyde 3-phosphate <=> D-Erythrose 4-phosphate + D-Fructose 6-phosphate (R08575, EC 2.2.1.2). Catalysed by transaldolase: tal (Cul05146_1238).
8) D-Erythrose 4-phosphate + D-Xylulose 5-phosphate <=> D-Fructose 6-phosphate + D-Glyceraldehyde 3-phosphate. D-Fructose 6-phosphate + D-Glyceraldehyde 3-phosphate <=> D-Erythrose 4-phosphate + D-Xylulose 5-phosphate (R01067, EC 2.2.1.1). Catalysed by transketolase: tkt.
9) D-Fructose 6-phosphate <=> alpha-D-Glucose 6-phosphate. alpha-D-Glucose 6-phosphate <=> D-Fructose 6-phosphate (R13199, EC 5.3.1.9). Catalysed by glucose-6-phosphate isomerase: pgi (Cul05146_0738).
10) alpha-D-Glucose 6-phosphate <=> beta-D-Glucose 6-phosphate (R02739, EC 5.3.1.9). Catalysed by glucose-6-phosphate isomerase: pgi.

Formaldehyde assimilation, ribulose monophosphate pathway (module M00345, partly present)
1) D-Ribulose 5-phosphate + Formaldehyde <=> D-arabino-Hex-3-ulose 6-phosphate. Reaction R05338.
2) D-arabino-Hex-3-ulose 6-phosphate <=> D-Fructose 6-phosphate. Reaction R05339.
3) D-Fructose 6-phosphate => D-Fructose 1,6-bisphosphate. ATP + D-Fructose 6-phosphate <=> ADP + D-Fructose 1,6-bisphosphate (R00756, EC 2.7.1.11). Catalysed by ATP-dependent phosphofructokinase / diphosphate-dependent phosphofructokinase: pfkA (Cul05146_0996).
4) D-Fructose 1,6-bisphosphate <=> D-Glyceraldehyde 3-phosphate. D-Fructose 1,6-bisphosphate <=> Glycerone phosphate + D-Glyceraldehyde 3-phosphate (R01068, EC 4.1.2.13). Catalysed by fructose-bisphosphate aldolase, class II: fbaA (Cul05146_2056).

Further reactions
- D-Ribose 5-phosphate <=> 5-Phospho-alpha-D-ribose 1-diphosphate. ATP + D-Ribose 5-phosphate <=> AMP + 5-Phospho-alpha-D-ribose 1-diphosphate (R01049, EC 2.7.6.1). Catalysed by ribose-phosphate pyrophosphokinase: prs (Cul05146_0807).
- D-Fructose 6-phosphate <=> D-Fructose 1,6-bisphosphate. Diphosphate + D-Fructose 6-phosphate <=> Orthophosphate + D-Fructose 1,6-bisphosphate (R00764, EC 2.7.1.90). Catalysed by ATP-dependent phosphofructokinase / diphosphate-dependent phosphofructokinase: pfkA.
- D-Fructose 1,6-bisphosphate => D-Fructose 6-phosphate. D-Fructose 1,6-bisphosphate + H2O <=> D-Fructose 6-phosphate + Orthophosphate (R00762, EC 3.1.3.11). Catalysed by fructose-1,6-bisphosphatase II: glpX (Cul05146_0844).
- alpha-D-Glucose 6-phosphate <=> beta-D-Fructose 6-phosphate (R02740, EC 5.3.1.9). Catalysed by glucose-6-phosphate isomerase: pgi.
- D-Gluconic acid => 6-Phospho-D-gluconate. ATP + D-Gluconic acid <=> ADP + 6-Phospho-D-gluconate (R01737, EC 2.7.1.12). Catalysed by gluconokinase: idnK (Cul05146_0207).
- D-Ribose <=> D-Ribose 5-phosphate. ATP + D-Ribose <=> ADP + D-Ribose 5-phosphate (R01051, EC 2.7.1.15). Catalysed by ribokinase: rbsK (Cul05146_0573).
- alpha-D-Ribose 1-phosphate <=> D-Ribose 5-phosphate (R01057, EC 5.4.2.2). Catalysed by phosphoglucomutase: pgm (Cul05146_1864).
- 2-Deoxy-D-ribose 5-phosphate <=> D-Glyceraldehyde 3-phosphate. 2-Deoxy-D-ribose 5-phosphate <=> D-Glyceraldehyde 3-phosphate + Acetaldehyde (R01066, EC 4.1.2.4). Catalysed by deoxyribose-phosphate aldolase: deoC1 (Cul05146_0234), deoC2 (Cul05146_0315).
- Deoxyribose <=> 2-Deoxy-D-ribose 5-phosphate. 2-Deoxy-D-ribose 5-phosphate + ADP <=> Deoxyribose + ATP (R02750, EC 2.7.1.15). Catalysed by ribokinase: rbsK.

Modules complete in this genome
- Pentose phosphate pathway (Pentose phosphate cycle) (M00004)
- PRPP biosynthesis, ribose-5P => PRPP (M00005)
- Pentose phosphate pathway, oxidative phase, glucose-6P => ribulose-5P (M00006)
- Pentose phosphate pathway, non-oxidative phase, fructose-6P => ribose-5P (M00007)
